AGORA2 Escherichia coli 2860050: Unassigned
Organism: Escherichia coli 2860050
5 reactions and 9 genes.

1. Propanoate:CoA ligase (AMP-forming) irreversible
   ATP + H+ + Propionate => Propinol adenylate + Diphosphate  (cytosol)
   Genes: EC2860050_RS22800 or WP_001712194.1

2. Propinol Adenylate:Coa Ligase (AMP-Forming) Ec:6.2.1.17 Ec:6.2.1.1
   Propinol adenylate + CoA <=> AMP + H+ + Propanoyl-CoA  (cytosol)
   Genes: EC2860050_RS22800 or WP_001712194.1

3. ATP:(R)-Glycerate 3-Phosphotransferase Ec:2.7.1.31
   ATP + D-glycerate => 3-Phospho-D-glycerate + ADP + H+  (cytosol)
   Genes: (WP_001299416.1 or EC2860050_RS02405 or WP_000706355.1) or (WP_000789751.1 or EC2860050_RS13530 or EC2860050_RS09530)

4. Isocitrate:NADP+ Oxidoreductase (Decarboxylating) Ec:1.1.1.42
   Isocitrate + NADP+ <=> oxalatosuccinate(3-) + H+ + NADPH  (cytosol)
   Genes: EC2860050_RS06585

5. Oxalosuccinate:NADP+ Oxidoreductase (Decarboxylating) Ec:1.1.1.42
   oxalatosuccinate(3-) + H+ => 2-Oxoglutarate + CO2  (cytosol)
   Genes: EC2860050_RS06585

Genes: EC2860050_RS06585, EC2860050_RS22800, WP_001712194.1, WP_001299416.1, EC2860050_RS02405, WP_000706355.1, WP_000789751.1, EC2860050_RS13530, EC2860050_RS09530